Nicotinate and nicotinamide metabolism in Streptococcus suis BM407
Subsystem of 568814.3 (emmamglass/Bacterial_Pathogens_GENRE_Database), a genome-scale metabolic model of Streptococcus suis BM407. It holds 15 reactions and 25 genes.
The model file names no subsystems; reactions are grouped by the subsystem or pathway that their identifiers have in BiGG, VMH, KEGG or MetaCyc, so a group may be only a fragment of its pathway.
Identifiers like ccyn:CGC48_02370 are KEGG genes, often of other species, which seem to stand in for this genome's matching genes.

1. NAD diphosphatase (rxn38181_c), EC 3.6.1.22, 3.6.1.9
   H2O + NAD → Nicotinamide ribonucleotide + AMP + 2 H+  (cytosol)
   Genes: ccyn:CGC48_02370 or nbe:Back2_18600 or ncu:F0U83_06495

2. Nicotinamide ribonucleotide phosphohydrolase (rxn30860_c), EC 3.1.3.5
   H2O + Nicotinamide ribonucleotide ⇌ Phosphate + N-Ribosylnicotinamide  (cytosol)
   Genes: sgo:SGO_0096 or paeq:R50912_06795 or ssb:SSUBM407_1966 or sgg:SGGBAA2069_c11720 or tco:Theco_1499 or bih:BIP78_1623 or ssb:SSUBM407_1432

3. N-Ribosylnicotinamide:orthophosphate ribosyltransferase (rxn01646_c), EC 2.4.2.1
   N-Ribosylnicotinamide + Phosphate ⇌ Nicotinamide + H+ + Ribose 1-phosphate  (cytosol)
   Genes: ssb:SSUBM407_1343 or ssa:SSA_2046 or ssb:SSUBM407_1344

4. Nicotinamidase (rxn38280_c), EC 3.5.1.19, 3.5.1.4
   H2O + Nicotinamide ⇌ NH3 + Niacin  (cytosol)
   Genes: gah:GAH_00444

5. Nicotinate D-ribonucleoside:orthophosphate ribosyltransferase (rxn01647_c), EC 2.4.2.1
   Nicotinate D-ribonucleoside + Phosphate ⇌ Niacin + H+ + Ribose 1-phosphate  (cytosol)
   Genes: ssb:SSUBM407_1343 or ssa:SSA_2046 or ssb:SSUBM407_1344

6. Nicotinate Phosphoribosyltransferase (rxn31946_c), EC 2.4.2.11
   PPi + Nicotinate ribonucleotide ⇌ PRPP + Niacin  (cytosol)
   Genes: aaxa:NCTC10138_01451 or ssb:SSUBM407_1559

7. ATP:N-ribosylnicotinamide 5'-phosphotransferase (rxn01671_c), EC 2.7.1.22
   ATP + N-Ribosylnicotinamide ⇌ ADP + H+ + Nicotinamide ribonucleotide  (cytosol)
   Genes: smf:Smon_0517 or ssb:SSUBM407_1835

8. Atp:Nicotinamide-Nucleotide Adenylyltransferase, Nucleus (rxn35311_c), EC 2.7.7.1, 2.7.7.18
   ATP + Nicotinamide ribonucleotide ⇌ NAD + PPi  (cytosol)
   Genes: obj:EIO64_03080 or mul:MUL_3692 or ssb:SSUBM407_0327 or smf:Smon_0517 or ssb:SSUBM407_1835

9. Nicotinamide-D-ribonucleotide amidohydrolase (rxn01669_c), EC 3.5.1.42
   H2O + Nicotinamide ribonucleotide ⇌ NH3 + Nicotinate ribonucleotide  (cytosol)
   Genes: ssb:SSUBM407_0057

10. Deamino-NAD+ nucleotidohydrolase (rxn02154_c), EC 3.6.1.22, 3.6.1.9
   Deamido-NAD + H2O ⇌ AMP + Nicotinate ribonucleotide + 2 H+  (cytosol)
   Genes: ccyn:CGC48_02370 or nbe:Back2_18600 or ncu:F0U83_06495

11. Nicotinate D-ribonucleotide phosphohydrolase (rxn02400_c), EC 3.1.3.5
   H2O + Nicotinate ribonucleotide → Phosphate + Nicotinate D-ribonucleoside  (cytosol)
   Genes: sgo:SGO_0096 or paeq:R50912_06795 or ssb:SSUBM407_1966 or sgg:SGGBAA2069_c11720 or tco:Theco_1499 or bih:BIP78_1623 or ssb:SSUBM407_1432

12. Atp:Nicotinamide-Nucleotide Adenylyltransferase, Nucleus (rxn35310_c), EC 2.7.7.1, 2.7.7.18
   ATP + Nicotinate ribonucleotide → PPi + Deamido-NAD  (cytosol)
   Genes: obj:EIO64_03080 or mul:MUL_3692 or ssb:SSUBM407_0327 or smf:Smon_0517 or ssb:SSUBM407_1835

13. Nad(+) Synthetase (rxn32216_c), EC 6.3.1.5, 6.3.5.1
   ATP + NH3 + Deamido-NAD → NAD + PPi + AMP + 2 H+  (cytosol)
   Genes: ssb:SSUBM407_1560

14. Quinolinate Synthase (rxn20661_c), EC 2.5.1.72
   Iminoaspartate + Glycerone-phosphate → Quinolinate + 2 H2O + Phosphate + H+  (cytosol)
   Genes: saga:M5M_19155

15. Rxnbwi-19.X (rxn38696_c), EC 2.7.1.23
   ATP + NAD ⇌ NADP + ADP + H+  (cytosol)
   Genes: ssb:SSUBM407_0866

Genes: ccyn:CGC48_02370, nbe:Back2_18600, ncu:F0U83_06495, ssb:SSUBM407_1343, ssa:SSA_2046, ssb:SSUBM407_1344, gah:GAH_00444, sgo:SGO_0096, paeq:R50912_06795, ssb:SSUBM407_1966, sgg:SGGBAA2069_c11720, tco:Theco_1499, bih:BIP78_1623, ssb:SSUBM407_1432, saga:M5M_19155, obj:EIO64_03080, mul:MUL_3692, ssb:SSUBM407_0327, smf:Smon_0517, ssb:SSUBM407_1835, ssb:SSUBM407_0866, aaxa:NCTC10138_01451, ssb:SSUBM407_1559, ssb:SSUBM407_1560, ssb:SSUBM407_0057